eciCW773-isozyme (HanhanXioyoge/ECOMAP): Glutamate metabolism
Organism: Corynebacterium glutamicum ATCC 13032
4 reactions and 4 genes.
The model file names no subsystems; reactions are grouped by the subsystem or pathway that their identifiers have in BiGG, VMH, KEGG or MetaCyc, so a group may be only a fragment of its pathway.

1. glutamate dehydrogenase (NADP) (GLUDy), EC 1.4.1.4
   2-Oxoglutarate + H+ + NADPH + Ammonium + 0.0322714 prot_pool → L-Glutamate + H2O + NADP+  (cytosol)
   Genes: Cgl2079

2. Glutamate Decarboxylase (GLUDC), EC 4.1.1.15
   L-Glutamate + H+ → 4-Aminobutanoate + CO2  (cytosol)

3. glutaminase (GLUN), EC 3.5.1.2
   L-Glutamine + H2O + 0.00795647 prot_pool → L-Glutamate + Ammonium  (cytosol)
   Genes: Cgl2482

4. glutamate synthase (NADPH) (GLUSy), EC 1.4.1.13
   2-Oxoglutarate + L-Glutamine + H+ + NADPH + 1.45215 prot_pool → 2 L-Glutamate + NADP+  (cytosol)
   Genes: Cgl0184 and Cgl0185

Genes: Cgl2079, Cgl2482, Cgl0184, Cgl0185